L-serine biosynthesis I in an organism or community that the file does not name
Subsystem of Mada106 (Talon-Jost/SynCom), a genome-scale metabolic model of an organism or community that the file does not name. It holds 3 reactions and 2 genes.

reaction | equation | compartment | EC | gene rule | PMID
3-Phospho-D-glycerate:NAD+ 2-oxidoreductase | NAD + 3-Phosphoglycerate ⇌ H+ + NADH + 3-Phosphonooxypyruvate | cytosol | 1.1.1.95 | gnl_DSMZ_unitig_0_quiver_consensus_2471400_2472590 | -
3-Phosphoserine:2-oxoglutarate aminotransferase | 2-Oxoglutarate + phosphoserine ⇌ L-Glutamate + 3-Phosphonooxypyruvate | cytosol | 2.6.1.52 | gnl_DSMZ_unitig_0_quiver_consensus_375397_374297 | -
O-Phospho-4-hydroxy-L-threonine:2-oxoglutarate aminotransferase | 2-Oxoglutarate + 4-(Phosphonooxy)-threonine ⇌ L-Glutamate + 2-Oxo-3-hydroxy-4-phosphobutanoate | cytosol | 2.6.1.52 | gnl_DSMZ_unitig_0_quiver_consensus_375397_374297 | -

Genes: gnl_DSMZ_unitig_0_quiver_consensus_2471400_2472590, gnl_DSMZ_unitig_0_quiver_consensus_375397_374297